Pathway: D-Amino acid metabolism - Mycobacterium leprae Br4923
KEGG pathway mlb00470
Organism: Mycobacterium leprae Br4923 (Prokaryotes > Bacteria > Actinomycetota > Mycobacterium)
The steps and any description are KEGG's general ones. This genome's genes are matched to them by orthology.
Only part of this genome's gene assignments is listed here.
Class: Metabolism > Metabolism of other amino acids

Reactions
cis-4-Hydroxy-D-proline => 1-Pyrroline-4-hydroxy-2-carboxylate. cis-4-Hydroxy-D-proline + Oxygen <=> 1-Pyrroline-4-hydroxy-2-carboxylate + Hydrogen peroxide (R04221, EC 1.4.3.3). Catalysed by D-amino-acid oxidase: aao (MLBr02011).
D-Ornithine => 5-Amino-2-oxopentanoic acid. D-Ornithine + H2O + Oxygen <=> 5-Amino-2-oxopentanoic acid + Ammonia + Hydrogen peroxide (R02457, EC 1.4.3.3). Catalysed by D-amino-acid oxidase: aao.
D-Arginine => 5-Guanidino-2-oxopentanoate. D-Arginine + H2O + Oxygen <=> 5-Guanidino-2-oxopentanoate + Ammonia + Hydrogen peroxide (R02923, EC 1.4.3.3). Catalysed by D-amino-acid oxidase: aao.
L-Alanine <=> D-Alanine (R00401, EC 5.1.1.1). Catalysed by alanine racemase: alr (MLBr00375).
D-Alanine => D-Alanyl-D-alanine. ATP + 2 D-Alanine <=> ADP + Orthophosphate + D-Alanyl-D-alanine (R01150, EC 6.3.2.4). Catalysed by D-alanine-D-alanine ligase: ddlA (MLBr01678).
D-Glutamine => D-Glutamate. D-Glutamine + H2O <=> D-Glutamate + Ammonia (R01579, EC 3.5.1.2). Catalysed by phosphoribosylformylglycinamidine synthase subunit PurQ / glutaminase: purQ (MLBr02219).
D-Glutamate => UDP-N-acetylmuramoyl-L-alanyl-D-glutamate. ATP + UDP-N-acetylmuramoyl-L-alanine + D-Glutamate <=> ADP + Orthophosphate + UDP-N-acetylmuramoyl-L-alanyl-D-glutamate (R02783, EC 6.3.2.9). Catalysed by UDP-N-acetylmuramoylalanine--D-glutamate ligase: murD (MLBr00912).
L-Glutamate <=> D-Glutamate (R00260, EC 5.1.1.3). Catalysed by glutamate racemase: murI (MLBr01172).
D-Proline => 1-Pyrroline-2-carboxylate. D-Proline + Oxygen <=> 1-Pyrroline-2-carboxylate + Hydrogen peroxide (R02894, EC 1.4.3.3). Catalysed by D-amino-acid oxidase: aao.
LL-2,6-Diaminoheptanedioate <=> meso-2,6-Diaminoheptanedioate (R02735, EC 5.1.1.7). Catalysed by diaminopimelate epimerase: dapF (MLBr00996).
meso-2,6-Diaminoheptanedioate => L-Lysine. meso-2,6-Diaminoheptanedioate <=> L-Lysine + CO2 (R00451, EC 4.1.1.20). Catalysed by diaminopimelate decarboxylase: lysA (MLBr01128).
